Transport reactions in an organism that the file does not name (part 29 of 34)
Subsystem of ecMouseGEM_batch (ecModels, model), a genome-scale metabolic model of an organism that the file does not name. It holds 8332 reactions and 580 genes.

7346. Transport of ThrtyrMet, Extracellular
   H+ [extracellular] + Threonyl-Tyrosyl-Methionine [extracellular] -> H+ [cytosol] + Threonyl-Tyrosyl-Methionine [cytosol]
   Genes: Slc15a1 or Slc15a2

7347. Transport of ThrtyrMet, Extracellular (reversible)
   H+ [cytosol] + Threonyl-Tyrosyl-Methionine [cytosol] -> H+ [extracellular] + Threonyl-Tyrosyl-Methionine [extracellular]
   Genes: Slc15a1 or Slc15a2

7348. Transport of TrpAlaPro, Extracellular
   H+ [extracellular] + Tryptophanyl-Alanyl-Proline [extracellular] -> H+ [cytosol] + Tryptophanyl-Alanyl-Proline [cytosol]
   Genes: Slc15a1 or Slc15a2

7349. Transport of TrpAlaPro, Extracellular (reversible)
   H+ [cytosol] + Tryptophanyl-Alanyl-Proline [cytosol] -> H+ [extracellular] + Tryptophanyl-Alanyl-Proline [extracellular]
   Genes: Slc15a1 or Slc15a2

7350. Transport of TrpArgAla, Extracellular
   H+ [extracellular] + Tryptophanyl-Arginyl-Alanine [extracellular] -> H+ [cytosol] + Tryptophanyl-Arginyl-Alanine [cytosol]
   Genes: Slc15a1 or Slc15a2

7351. Transport of TrpArgAla, Extracellular (reversible)
   H+ [cytosol] + Tryptophanyl-Arginyl-Alanine [cytosol] -> H+ [extracellular] + Tryptophanyl-Arginyl-Alanine [extracellular]
   Genes: Slc15a1 or Slc15a2

7352. Transport of TrpAspAsp, Extracellular
   H+ [extracellular] + Tryptophanyl-Aspartyl-Aspartate [extracellular] -> H+ [cytosol] + Tryptophanyl-Aspartyl-Aspartate [cytosol]
   Genes: Slc15a1 or Slc15a2

7353. Transport of TrpAspAsp, Extracellular (reversible)
   H+ [cytosol] + Tryptophanyl-Aspartyl-Aspartate [cytosol] -> H+ [extracellular] + Tryptophanyl-Aspartyl-Aspartate [extracellular]
   Genes: Slc15a1 or Slc15a2

7354. Transport of TrpGlnGln, Extracellular
   H+ [extracellular] + Tryptophanyl-Glutaminyl-Glutamine [extracellular] -> H+ [cytosol] + Tryptophanyl-Glutaminyl-Glutamine [cytosol]
   Genes: Slc15a1 or Slc15a2

7355. Transport of TrpGlnGln, Extracellular (reversible)
   H+ [cytosol] + Tryptophanyl-Glutaminyl-Glutamine [cytosol] -> H+ [extracellular] + Tryptophanyl-Glutaminyl-Glutamine [extracellular]
   Genes: Slc15a1 or Slc15a2

7356. Transport of TrpGluGly, Extracellular
   H+ [extracellular] + Tryptophanyl-Glutamyl-Glycine [extracellular] -> H+ [cytosol] + Tryptophanyl-Glutamyl-Glycine [cytosol]
   Genes: Slc15a1 or Slc15a2

7357. Transport of TrpGluGly, Extracellular (reversible)
   H+ [cytosol] + Tryptophanyl-Glutamyl-Glycine [cytosol] -> H+ [extracellular] + Tryptophanyl-Glutamyl-Glycine [extracellular]
   Genes: Slc15a1 or Slc15a2

7358. Transport of TrpGluLeu, Extracellular
   H+ [extracellular] + Tryptophanyl-Glutamyl-Leucine [extracellular] -> H+ [cytosol] + Tryptophanyl-Glutamyl-Leucine [cytosol]
   Genes: Slc15a1 or Slc15a2

7359. Transport of TrpGluLeu, Extracellular (reversible)
   H+ [cytosol] + Tryptophanyl-Glutamyl-Leucine [cytosol] -> H+ [extracellular] + Tryptophanyl-Glutamyl-Leucine [extracellular]
   Genes: Slc15a1 or Slc15a2

7360. Transport of TrpGluPro, Extracellular
   H+ [extracellular] + Tryptophanyl-Glutamyl-Proline [extracellular] -> H+ [cytosol] + Tryptophanyl-Glutamyl-Proline [cytosol]
   Genes: Slc15a1 or Slc15a2

7361. Transport of TrpGluPro, Extracellular (reversible)
   H+ [cytosol] + Tryptophanyl-Glutamyl-Proline [cytosol] -> H+ [extracellular] + Tryptophanyl-Glutamyl-Proline [extracellular]
   Genes: Slc15a1 or Slc15a2

7362. Transport of TrpGlutyr, Extracellular
   H+ [extracellular] + Tryptophanyl-Glutamyl-Tyrosine [extracellular] -> H+ [cytosol] + Tryptophanyl-Glutamyl-Tyrosine [cytosol]
   Genes: Slc15a1 or Slc15a2

7363. Transport of TrpGlutyr, Extracellular (reversible)
   H+ [cytosol] + Tryptophanyl-Glutamyl-Tyrosine [cytosol] -> H+ [extracellular] + Tryptophanyl-Glutamyl-Tyrosine [extracellular]
   Genes: Slc15a1 or Slc15a2

7364. Transport of TrpGlyLeu, Extracellular
   H+ [extracellular] + Tryptophanyl-Glycyl-Leucine [extracellular] -> H+ [cytosol] + Tryptophanyl-Glycyl-Leucine [cytosol]
   Genes: Slc15a1 or Slc15a2

7365. Transport of TrpGlyLeu, Extracellular (reversible)
   H+ [cytosol] + Tryptophanyl-Glycyl-Leucine [cytosol] -> H+ [extracellular] + Tryptophanyl-Glycyl-Leucine [extracellular]
   Genes: Slc15a1 or Slc15a2

7366. Transport of TrpGlyPhe, Extracellular
   H+ [extracellular] + Tryptophanyl-Glycyl-Phenylalanine [extracellular] -> H+ [cytosol] + Tryptophanyl-Glycyl-Phenylalanine [cytosol]
   Genes: Slc15a1 or Slc15a2

7367. Transport of TrpGlyPhe, Extracellular (reversible)
   H+ [cytosol] + Tryptophanyl-Glycyl-Phenylalanine [cytosol] -> H+ [extracellular] + Tryptophanyl-Glycyl-Phenylalanine [extracellular]
   Genes: Slc15a1 or Slc15a2

7368. Transport of TrpGlyVal, Extracellular
   H+ [extracellular] + Tryptophanyl-Glycyl-Valine [extracellular] -> H+ [cytosol] + Tryptophanyl-Glycyl-Valine [cytosol]
   Genes: Slc15a1 or Slc15a2

7369. Transport of TrpGlyVal, Extracellular (reversible)
   H+ [cytosol] + Tryptophanyl-Glycyl-Valine [cytosol] -> H+ [extracellular] + Tryptophanyl-Glycyl-Valine [extracellular]
   Genes: Slc15a1 or Slc15a2

7370. Transport of TrpHisMet, Extracellular
   H+ [extracellular] + Tryptophanyl-Histidyl-Methionine [extracellular] -> H+ [cytosol] + Tryptophanyl-Histidyl-Methionine [cytosol]
   Genes: Slc15a1 or Slc15a2

7371. Transport of TrpHisMet, Extracellular (reversible)
   H+ [cytosol] + Tryptophanyl-Histidyl-Methionine [cytosol] -> H+ [extracellular] + Tryptophanyl-Histidyl-Methionine [extracellular]
   Genes: Slc15a1 or Slc15a2

7372. Transport of TrpIleLys, Extracellular
   H+ [extracellular] + Tryptophanyl-Isoleucyl-Lysine [extracellular] -> H+ [cytosol] + Tryptophanyl-Isoleucyl-Lysine [cytosol]
   Genes: Slc15a1 or Slc15a2

7373. Transport of TrpIleLys, Extracellular (reversible)
   H+ [cytosol] + Tryptophanyl-Isoleucyl-Lysine [cytosol] -> H+ [extracellular] + Tryptophanyl-Isoleucyl-Lysine [extracellular]
   Genes: Slc15a1 or Slc15a2

7374. Transport of TrpIleTrp, Extracellular
   H+ [extracellular] + Tryptophanyl-Isoleucyl-Tryptophan [extracellular] -> H+ [cytosol] + Tryptophanyl-Isoleucyl-Tryptophan [cytosol]
   Genes: Slc15a1 or Slc15a2

7375. Transport of TrpIleTrp, Extracellular (reversible)
   H+ [cytosol] + Tryptophanyl-Isoleucyl-Tryptophan [cytosol] -> H+ [extracellular] + Tryptophanyl-Isoleucyl-Tryptophan [extracellular]
   Genes: Slc15a1 or Slc15a2

7376. Transport of TrpLeuVal, Extracellular
   H+ [extracellular] + Tryptophanyl-Leucyl-Valine [extracellular] -> H+ [cytosol] + Tryptophanyl-Leucyl-Valine [cytosol]
   Genes: Slc15a1 or Slc15a2

7377. Transport of TrpLeuVal, Extracellular (reversible)
   H+ [cytosol] + Tryptophanyl-Leucyl-Valine [cytosol] -> H+ [extracellular] + Tryptophanyl-Leucyl-Valine [extracellular]
   Genes: Slc15a1 or Slc15a2

7378. Transport of TrpLys, Extracellular
   H+ [extracellular] + Tryptophanyl-Lysine [extracellular] -> H+ [cytosol] + Tryptophanyl-Lysine [cytosol]
   Genes: Slc15a1 or Slc15a2

7379. Transport of TrpLys, Extracellular (reversible)
   H+ [cytosol] + Tryptophanyl-Lysine [cytosol] -> H+ [extracellular] + Tryptophanyl-Lysine [extracellular]
   Genes: Slc15a1 or Slc15a2

7380. Transport of TrpMetArg, Extracellular
   H+ [extracellular] + Tryptophanyl-Methionyl-Arginine [extracellular] -> H+ [cytosol] + Tryptophanyl-Methionyl-Arginine [cytosol]
   Genes: Slc15a1 or Slc15a2

7381. Transport of TrpMetArg, Extracellular (reversible)
   H+ [cytosol] + Tryptophanyl-Methionyl-Arginine [cytosol] -> H+ [extracellular] + Tryptophanyl-Methionyl-Arginine [extracellular]
   Genes: Slc15a1 or Slc15a2

7382. Transport of TrpMetVal, Extracellular
   H+ [extracellular] + Tryptophanyl-Methionyl-Valine [extracellular] -> H+ [cytosol] + Tryptophanyl-Methionyl-Valine [cytosol]
   Genes: Slc15a1 or Slc15a2

7383. Transport of TrpMetVal, Extracellular (reversible)
   H+ [cytosol] + Tryptophanyl-Methionyl-Valine [cytosol] -> H+ [extracellular] + Tryptophanyl-Methionyl-Valine [extracellular]
   Genes: Slc15a1 or Slc15a2

7384. Transport of TrpPhe, Extracellular
   H+ [extracellular] + Tryptophanyl-Phenylalanine [extracellular] -> H+ [cytosol] + Tryptophanyl-Phenylalanine [cytosol]
   Genes: Slc15a1 or Slc15a2

7385. Transport of TrpPhe, Extracellular (reversible)
   H+ [cytosol] + Tryptophanyl-Phenylalanine [cytosol] -> H+ [extracellular] + Tryptophanyl-Phenylalanine [extracellular]
   Genes: Slc15a1 or Slc15a2

7386. Transport of TrpProGly, Extracellular
   H+ [extracellular] + Tryptophanyl-Prolyl-Glycine [extracellular] -> H+ [cytosol] + Tryptophanyl-Prolyl-Glycine [cytosol]
   Genes: Slc15a1 or Slc15a2

7387. Transport of TrpProGly, Extracellular (reversible)
   H+ [cytosol] + Tryptophanyl-Prolyl-Glycine [cytosol] -> H+ [extracellular] + Tryptophanyl-Prolyl-Glycine [extracellular]
   Genes: Slc15a1 or Slc15a2

7388. Transport of TrpProLeu, Extracellular
   H+ [extracellular] + Tryptophanyl-Prolyl-Leucine [extracellular] -> H+ [cytosol] + Tryptophanyl-Prolyl-Leucine [cytosol]
   Genes: Slc15a1 or Slc15a2

7389. Transport of TrpProLeu, Extracellular (reversible)
   H+ [cytosol] + Tryptophanyl-Prolyl-Leucine [cytosol] -> H+ [extracellular] + Tryptophanyl-Prolyl-Leucine [extracellular]
   Genes: Slc15a1 or Slc15a2

7390. Transport of TrpProVal, Extracellular
   H+ [extracellular] + Tryptophanyl-Prolyl-Valine [extracellular] -> H+ [cytosol] + Tryptophanyl-Prolyl-Valine [cytosol]
   Genes: Slc15a1 or Slc15a2

7391. Transport of TrpProVal, Extracellular (reversible)
   H+ [cytosol] + Tryptophanyl-Prolyl-Valine [cytosol] -> H+ [extracellular] + Tryptophanyl-Prolyl-Valine [extracellular]
   Genes: Slc15a1 or Slc15a2

7392. Transport of TrpSertyr, Extracellular
   H+ [extracellular] + Tryptophanyl-Seryl-Tyrosine [extracellular] -> H+ [cytosol] + Tryptophanyl-Seryl-Tyrosine [cytosol]
   Genes: Slc15a1 or Slc15a2

7393. Transport of TrpSertyr, Extracellular (reversible)
   H+ [cytosol] + Tryptophanyl-Seryl-Tyrosine [cytosol] -> H+ [extracellular] + Tryptophanyl-Seryl-Tyrosine [extracellular]
   Genes: Slc15a1 or Slc15a2

7394. Transport of TrpThrGlu, Extracellular
   H+ [extracellular] + Tryptophanyl-Threonyl-Glutamate [extracellular] -> H+ [cytosol] + Tryptophanyl-Threonyl-Glutamate [cytosol]
   Genes: Slc15a1 or Slc15a2

7395. Transport of TrpThrGlu, Extracellular (reversible)
   H+ [cytosol] + Tryptophanyl-Threonyl-Glutamate [cytosol] -> H+ [extracellular] + Tryptophanyl-Threonyl-Glutamate [extracellular]
   Genes: Slc15a1 or Slc15a2

7396. Transport of TrpThrIle, Extracellular
   H+ [extracellular] + Tryptophanyl-Threonyl-Isoleucine [extracellular] -> H+ [cytosol] + Tryptophanyl-Threonyl-Isoleucine [cytosol]
   Genes: Slc15a1 or Slc15a2

7397. Transport of TrpThrIle, Extracellular (reversible)
   H+ [cytosol] + Tryptophanyl-Threonyl-Isoleucine [cytosol] -> H+ [extracellular] + Tryptophanyl-Threonyl-Isoleucine [extracellular]
   Genes: Slc15a1 or Slc15a2

7398. Transport of TrpThrtyr, Extracellular
   H+ [extracellular] + Tryptophanyl-Threonyl-Tyrosine [extracellular] -> H+ [cytosol] + Tryptophanyl-Threonyl-Tyrosine [cytosol]
   Genes: Slc15a1 or Slc15a2

7399. Transport of TrpThrtyr, Extracellular (reversible)
   H+ [cytosol] + Tryptophanyl-Threonyl-Tyrosine [cytosol] -> H+ [extracellular] + Tryptophanyl-Threonyl-Tyrosine [extracellular]
   Genes: Slc15a1 or Slc15a2

7400. Transport of TrptyrGln, Extracellular
   H+ [extracellular] + Tryptophanyl-Tyrosyl-Glutamine [extracellular] -> H+ [cytosol] + Tryptophanyl-Tyrosyl-Glutamine [cytosol]
   Genes: Slc15a1 or Slc15a2

7401. Transport of TrptyrGln, Extracellular (reversible)
   H+ [cytosol] + Tryptophanyl-Tyrosyl-Glutamine [cytosol] -> H+ [extracellular] + Tryptophanyl-Tyrosyl-Glutamine [extracellular]
   Genes: Slc15a1 or Slc15a2

7402. Transport of Trptyrtyr, Extracellular
   H+ [extracellular] + Tryptophanyl-Tyrosyl-Tyrosine [extracellular] -> H+ [cytosol] + Tryptophanyl-Tyrosyl-Tyrosine [cytosol]
   Genes: Slc15a1 or Slc15a2

7403. Transport of Trptyrtyr, Extracellular (reversible)
   H+ [cytosol] + Tryptophanyl-Tyrosyl-Tyrosine [cytosol] -> H+ [extracellular] + Tryptophanyl-Tyrosyl-Tyrosine [extracellular]
   Genes: Slc15a1 or Slc15a2

7404. Transport of TrpValAsp, Extracellular
   H+ [extracellular] + Tryptophanyl-Valyl-Aspartate [extracellular] -> H+ [cytosol] + Tryptophanyl-Valyl-Aspartate [cytosol]
   Genes: Slc15a1 or Slc15a2

7405. Transport of TrpValAsp, Extracellular (reversible)
   H+ [cytosol] + Tryptophanyl-Valyl-Aspartate [cytosol] -> H+ [extracellular] + Tryptophanyl-Valyl-Aspartate [extracellular]
   Genes: Slc15a1 or Slc15a2

7406. Transport of TyrAla, Extracellular
   H+ [extracellular] + Tyrosyl-Alanine [extracellular] -> H+ [cytosol] + Tyrosyl-Alanine [cytosol]
   Genes: Slc15a1 or Slc15a2

7407. Transport of TyrAla, Extracellular (reversible)
   H+ [cytosol] + Tyrosyl-Alanine [cytosol] -> H+ [extracellular] + Tyrosyl-Alanine [extracellular]
   Genes: Slc15a1 or Slc15a2

7408. Transport of TyrAlaPhe, Extracellular
   H+ [extracellular] + Tyrosyl-Alaninyl-Phenylalanine [extracellular] -> H+ [cytosol] + Tyrosyl-Alaninyl-Phenylalanine [cytosol]
   Genes: Slc15a1 or Slc15a2

7409. Transport of TyrAlaPhe, Extracellular (reversible)
   H+ [cytosol] + Tyrosyl-Alaninyl-Phenylalanine [cytosol] -> H+ [extracellular] + Tyrosyl-Alaninyl-Phenylalanine [extracellular]
   Genes: Slc15a1 or Slc15a2

7410. Transport of TyrArgGlu, Extracellular
   H+ [extracellular] + Tyrosyl-Arginyl-Glutamate [extracellular] -> H+ [cytosol] + Tyrosyl-Arginyl-Glutamate [cytosol]
   Genes: Slc15a1 or Slc15a2

7411. Transport of TyrArgGlu, Extracellular (reversible)
   H+ [cytosol] + Tyrosyl-Arginyl-Glutamate [cytosol] -> H+ [extracellular] + Tyrosyl-Arginyl-Glutamate [extracellular]
   Genes: Slc15a1 or Slc15a2

7412. Transport of TyrArgSer, Extracellular
   H+ [extracellular] + Tyrosyl-Arginyl-Serine [extracellular] -> H+ [cytosol] + Tyrosyl-Arginyl-Serine [cytosol]
   Genes: Slc15a1 or Slc15a2

7413. Transport of TyrArgSer, Extracellular (reversible)
   H+ [cytosol] + Tyrosyl-Arginyl-Serine [cytosol] -> H+ [extracellular] + Tyrosyl-Arginyl-Serine [extracellular]
   Genes: Slc15a1 or Slc15a2

7414. Transport of TyrAspArg, Extracellular
   H+ [extracellular] + Tyrosyl-Aspartyl-Arginine [extracellular] -> H+ [cytosol] + Tyrosyl-Aspartyl-Arginine [cytosol]
   Genes: Slc15a1 or Slc15a2

7415. Transport of TyrAspArg, Extracellular (reversible)
   H+ [cytosol] + Tyrosyl-Aspartyl-Arginine [cytosol] -> H+ [extracellular] + Tyrosyl-Aspartyl-Arginine [extracellular]
   Genes: Slc15a1 or Slc15a2

7416. Transport of TyrCysGly, Extracellular
   H+ [extracellular] + Tyrosyl-Cysteinyl-Glycine [extracellular] -> H+ [cytosol] + Tyrosyl-Cysteinyl-Glycine [cytosol]
   Genes: Slc15a1 or Slc15a2

7417. Transport of TyrCysGly, Extracellular (reversible)
   H+ [cytosol] + Tyrosyl-Cysteinyl-Glycine [cytosol] -> H+ [extracellular] + Tyrosyl-Cysteinyl-Glycine [extracellular]
   Genes: Slc15a1 or Slc15a2

7418. Transport of TyrCysThr, Extracellular
   H+ [extracellular] + Tyrosyl-Cysteinyl-Threonine [extracellular] -> H+ [cytosol] + Tyrosyl-Cysteinyl-Threonine [cytosol]
   Genes: Slc15a1 or Slc15a2

7419. Transport of TyrCysThr, Extracellular (reversible)
   H+ [cytosol] + Tyrosyl-Cysteinyl-Threonine [cytosol] -> H+ [extracellular] + Tyrosyl-Cysteinyl-Threonine [extracellular]
   Genes: Slc15a1 or Slc15a2

7420. Transport of TyrGlu, Extracellular
   H+ [extracellular] + Tyrosyl-Glutamate [extracellular] -> H+ [cytosol] + Tyrosyl-Glutamate [cytosol]
   Genes: Slc15a1 or Slc15a2

7421. Transport of TyrGlu, Extracellular (reversible)
   H+ [cytosol] + Tyrosyl-Glutamate [cytosol] -> H+ [extracellular] + Tyrosyl-Glutamate [extracellular]
   Genes: Slc15a1 or Slc15a2

7422. Transport of TyrLeuArg, Extracellular
   H+ [extracellular] + Tyrosyl-Leucyl-Arginine [extracellular] -> H+ [cytosol] + Tyrosyl-Leucyl-Arginine [cytosol]
   Genes: Slc15a1 or Slc15a2

7423. Transport of TyrLeuArg, Extracellular (reversible)
   H+ [cytosol] + Tyrosyl-Leucyl-Arginine [cytosol] -> H+ [extracellular] + Tyrosyl-Leucyl-Arginine [extracellular]
   Genes: Slc15a1 or Slc15a2

7424. Transport of TyrPhetyr, Extracellular
   H+ [extracellular] + Tyrosyl-Phenylalanyl-Tyrosine [extracellular] -> H+ [cytosol] + Tyrosyl-Phenylalanyl-Tyrosine [cytosol]
   Genes: Slc15a1 or Slc15a2

7425. Transport of TyrPhetyr, Extracellular (reversible)
   H+ [cytosol] + Tyrosyl-Phenylalanyl-Tyrosine [cytosol] -> H+ [extracellular] + Tyrosyl-Phenylalanyl-Tyrosine [extracellular]
   Genes: Slc15a1 or Slc15a2

7426. Transport of TyrThr, Extracellular
   H+ [extracellular] + Tyrosyl-Threonine [extracellular] -> H+ [cytosol] + Tyrosyl-Threonine [cytosol]
   Genes: Slc15a1 or Slc15a2

7427. Transport of TyrThr, Extracellular (reversible)
   H+ [cytosol] + Tyrosyl-Threonine [cytosol] -> H+ [extracellular] + Tyrosyl-Threonine [extracellular]
   Genes: Slc15a1 or Slc15a2

7428. Transport of TyrTrpPhe, Extracellular
   H+ [extracellular] + Tyrosyl-Tryptophanyl-Phenylalanine [extracellular] -> H+ [cytosol] + Tyrosyl-Tryptophanyl-Phenylalanine [cytosol]
   Genes: Slc15a1 or Slc15a2

7429. Transport of TyrTrpPhe, Extracellular (reversible)
   H+ [cytosol] + Tyrosyl-Tryptophanyl-Phenylalanine [cytosol] -> H+ [extracellular] + Tyrosyl-Tryptophanyl-Phenylalanine [extracellular]
   Genes: Slc15a1 or Slc15a2

7430. Transport of Tyrtyr, Extracellular
   H+ [extracellular] + Tyrosyl-Tyrosine [extracellular] -> H+ [cytosol] + Tyrosyl-Tyrosine [cytosol]
   Genes: Slc15a1 or Slc15a2

7431. Transport of Tyrtyr, Extracellular (reversible)
   H+ [cytosol] + Tyrosyl-Tyrosine [cytosol] -> H+ [extracellular] + Tyrosyl-Tyrosine [extracellular]
   Genes: Slc15a1 or Slc15a2

7432. Transport of TyrValMet, Extracellular
   H+ [extracellular] + Tyrosyl-Valyl-Methionine [extracellular] -> H+ [cytosol] + Tyrosyl-Valyl-Methionine [cytosol]
   Genes: Slc15a1 or Slc15a2

7433. Transport of TyrValMet, Extracellular (reversible)
   H+ [cytosol] + Tyrosyl-Valyl-Methionine [cytosol] -> H+ [extracellular] + Tyrosyl-Valyl-Methionine [extracellular]
   Genes: Slc15a1 or Slc15a2

7434. Transport of ValArgGly, Extracellular
   H+ [extracellular] + Valyl-Arginyl-Glycine [extracellular] -> H+ [cytosol] + Valyl-Arginyl-Glycine [cytosol]
   Genes: Slc15a1 or Slc15a2

7435. Transport of ValArgGly, Extracellular (reversible)
   H+ [cytosol] + Valyl-Arginyl-Glycine [cytosol] -> H+ [extracellular] + Valyl-Arginyl-Glycine [extracellular]
   Genes: Slc15a1 or Slc15a2

7436. Transport of ValHisAsn, Extracellular
   H+ [extracellular] + Valyl-Histidyl-Asparagine [extracellular] -> H+ [cytosol] + Valyl-Histidyl-Asparagine [cytosol]
   Genes: Slc15a1 or Slc15a2

7437. Transport of ValHisAsn, Extracellular (reversible)
   H+ [cytosol] + Valyl-Histidyl-Asparagine [cytosol] -> H+ [extracellular] + Valyl-Histidyl-Asparagine [extracellular]
   Genes: Slc15a1 or Slc15a2

7438. Transport of ValLeuPhe, Extracellular
   H+ [extracellular] + Valyl-Leucyl-Phenylalanine [extracellular] -> H+ [cytosol] + Valyl-Leucyl-Phenylalanine [cytosol]
   Genes: Slc15a1 or Slc15a2

7439. Transport of ValLeuPhe, Extracellular (reversible)
   H+ [cytosol] + Valyl-Leucyl-Phenylalanine [cytosol] -> H+ [extracellular] + Valyl-Leucyl-Phenylalanine [extracellular]
   Genes: Slc15a1 or Slc15a2

7440. Transport of ValLystyr, Extracellular
   H+ [extracellular] + Valyl-Lysyl-Tyrosine [extracellular] -> H+ [cytosol] + Valyl-Lysyl-Tyrosine [cytosol]
   Genes: Slc15a1 or Slc15a2

7441. Transport of ValLystyr, Extracellular (reversible)
   H+ [cytosol] + Valyl-Lysyl-Tyrosine [cytosol] -> H+ [extracellular] + Valyl-Lysyl-Tyrosine [extracellular]
   Genes: Slc15a1 or Slc15a2

7442. Transport of ValPheArg, Extracellular
   H+ [extracellular] + Valyl-Phenylalanyl-Arginine [extracellular] -> H+ [cytosol] + Valyl-Phenylalanyl-Arginine [cytosol]
   Genes: Slc15a1 or Slc15a2

7443. Transport of ValPheArg, Extracellular (reversible)
   H+ [cytosol] + Valyl-Phenylalanyl-Arginine [cytosol] -> H+ [extracellular] + Valyl-Phenylalanyl-Arginine [extracellular]
   Genes: Slc15a1 or Slc15a2

7444. Transport of ValProTrp, Extracellular
   H+ [extracellular] + Valyl-Prolyl-Tryptophan [extracellular] -> H+ [cytosol] + Valyl-Prolyl-Tryptophan [cytosol]
   Genes: Slc15a1 or Slc15a2

7445. Transport of ValProTrp, Extracellular (reversible)
   H+ [cytosol] + Valyl-Prolyl-Tryptophan [cytosol] -> H+ [extracellular] + Valyl-Prolyl-Tryptophan [extracellular]
   Genes: Slc15a1 or Slc15a2

7446. Transport of ValSerArg, Extracellular
   H+ [extracellular] + Valyl-Seryl-Arginine [extracellular] -> H+ [cytosol] + Valyl-Seryl-Arginine [cytosol]
   Genes: Slc15a1 or Slc15a2

7447. Transport of ValSerArg, Extracellular (reversible)
   H+ [cytosol] + Valyl-Seryl-Arginine [cytosol] -> H+ [extracellular] + Valyl-Seryl-Arginine [extracellular]
   Genes: Slc15a1 or Slc15a2

7448. Transport of ValTrpPhe, Extracellular
   H+ [extracellular] + Valyl-Tryptophanyl-Phenylalanine [extracellular] -> H+ [cytosol] + Valyl-Tryptophanyl-Phenylalanine [cytosol]
   Genes: Slc15a1 or Slc15a2

7449. Transport of ValTrpPhe, Extracellular (reversible)
   H+ [cytosol] + Valyl-Tryptophanyl-Phenylalanine [cytosol] -> H+ [extracellular] + Valyl-Tryptophanyl-Phenylalanine [extracellular]
   Genes: Slc15a1 or Slc15a2

7450. Transport of ValTrpVal, Extracellular
   H+ [extracellular] + Valyl-Tryptophanyl-Valine [extracellular] -> H+ [cytosol] + Valyl-Tryptophanyl-Valine [cytosol]
   Genes: Slc15a1 or Slc15a2

7451. Transport of ValTrpVal, Extracellular (reversible)
   H+ [cytosol] + Valyl-Tryptophanyl-Valine [cytosol] -> H+ [extracellular] + Valyl-Tryptophanyl-Valine [extracellular]
   Genes: Slc15a1 or Slc15a2

7452. Transport of ValVal, Extracellular
   H+ [extracellular] + Valyl-Valine [extracellular] -> H+ [cytosol] + Valyl-Valine [cytosol]
   Genes: Slc15a1 or Slc15a2

7453. Transport of ValVal, Extracellular (reversible)
   H+ [cytosol] + Valyl-Valine [cytosol] -> H+ [extracellular] + Valyl-Valine [extracellular]
   Genes: Slc15a1 or Slc15a2

7454. Transport of TrpGlyAsp, Extracellular
   H+ [extracellular] + Tryptophanyl-Glycyl-Aspartate [extracellular] -> H+ [cytosol] + Tryptophanyl-Glycyl-Aspartate [cytosol]
   Genes: Slc15a1 or Slc15a2

7455. Transport of TrpGlyAsp, Extracellular (reversible)
   H+ [cytosol] + Tryptophanyl-Glycyl-Aspartate [cytosol] -> H+ [extracellular] + Tryptophanyl-Glycyl-Aspartate [extracellular]
   Genes: Slc15a1 or Slc15a2

7456. Transport of 2-Palmitoylglycerophosphocholine
   2-Palmitoylglycerophosphocholine [extracellular] -> 2-Palmitoylglycerophosphocholine [cytosol]

7457. Transport of 2-Palmitoylglycerophosphocholine (reversible)
   2-Palmitoylglycerophosphocholine [cytosol] -> 2-Palmitoylglycerophosphocholine [extracellular]

7458. Transport of 1-Gamma-Linolenoyl-Cholesterol, Cholesterol-Ester (18:3, Delta 6, 9, 12)
   1-Gamma-Linolenoyl-Cholesterol, Cholesterol-Ester (18:3, Delta 6, 9, 12) [extracellular] -> 1-Gamma-Linolenoyl-Cholesterol, Cholesterol-Ester (18:3, Delta 6, 9, 12) [cytosol]

7459. Intracellular Transport of 1-Gamma-Linolenoyl-Cholesterol, Cholesterol-Ester (18:3, Delta 6, 9, 12)
   1-Gamma-Linolenoyl-Cholesterol, Cholesterol-Ester (18:3, Delta 6, 9, 12) [cytosol] -> 1-Gamma-Linolenoyl-Cholesterol, Cholesterol-Ester (18:3, Delta 6, 9, 12) [lysosome]

7460. Intracellular Transport of 1-Gamma-Linolenoyl-Cholesterol, Cholesterol-Ester (18:3, Delta 6, 9, 12) (reversible)
   1-Gamma-Linolenoyl-Cholesterol, Cholesterol-Ester (18:3, Delta 6, 9, 12) [lysosome] -> 1-Gamma-Linolenoyl-Cholesterol, Cholesterol-Ester (18:3, Delta 6, 9, 12) [cytosol]

7461. Transport of 1-Gamma-Linolenoyl-Cholesterol, Cholesterol-Ester (18:3, Delta 6, 9, 12) (reversible)
   1-Gamma-Linolenoyl-Cholesterol, Cholesterol-Ester (18:3, Delta 6, 9, 12) [cytosol] -> 1-Gamma-Linolenoyl-Cholesterol, Cholesterol-Ester (18:3, Delta 6, 9, 12) [extracellular]

7462. Transport of 1-Gamma-Linolenoyl-Cholesterol, Cholesterol-Ester (18:2, Delta 9, 12)
   1-Linoleoyl-Cholesterol, Cholesterol-Ester (18:2, Delta 9, 12) [extracellular] -> 1-Linoleoyl-Cholesterol, Cholesterol-Ester (18:2, Delta 9, 12) [cytosol]

7463. Intracellular Transport of 1-Linoleoyl-Cholesterol, Cholesterol-Ester (18:2, Delta 9, 12)
   1-Linoleoyl-Cholesterol, Cholesterol-Ester (18:2, Delta 9, 12) [cytosol] -> 1-Linoleoyl-Cholesterol, Cholesterol-Ester (18:2, Delta 9, 12) [lysosome]

7464. Intracellular Transport of 1-Linoleoyl-Cholesterol, Cholesterol-Ester (18:2, Delta 9, 12) (reversible)
   1-Linoleoyl-Cholesterol, Cholesterol-Ester (18:2, Delta 9, 12) [lysosome] -> 1-Linoleoyl-Cholesterol, Cholesterol-Ester (18:2, Delta 9, 12) [cytosol]

7465. Transport of 1-Gamma-Linolenoyl-Cholesterol, Cholesterol-Ester (18:2, Delta 9, 12) (reversible)
   1-Linoleoyl-Cholesterol, Cholesterol-Ester (18:2, Delta 9, 12) [cytosol] -> 1-Linoleoyl-Cholesterol, Cholesterol-Ester (18:2, Delta 9, 12) [extracellular]

7466. Transport of 1-Vaccenoyl-Cholesterol, Cholesterol-Ester (18:1, Delta 11)
   1-Vaccenoyl-Cholesterol, Cholesterol-Ester (18:1, Delta 11) [extracellular] -> 1-Vaccenoyl-Cholesterol, Cholesterol-Ester (18:1, Delta 11) [cytosol]

7467. Intracellular Transport of 1-Vaccenoyl-Cholesterol, Cholesterol-Ester (18:1, Delta 11)
   1-Vaccenoyl-Cholesterol, Cholesterol-Ester (18:1, Delta 11) [cytosol] -> 1-Vaccenoyl-Cholesterol, Cholesterol-Ester (18:1, Delta 11) [lysosome]

7468. Intracellular Transport of 1-Vaccenoyl-Cholesterol, Cholesterol-Ester (18:1, Delta 11) (reversible)
   1-Vaccenoyl-Cholesterol, Cholesterol-Ester (18:1, Delta 11) [lysosome] -> 1-Vaccenoyl-Cholesterol, Cholesterol-Ester (18:1, Delta 11) [cytosol]

7469. Transport of 1-Vaccenoyl-Cholesterol, Cholesterol-Ester (18:1, Delta 11) (reversible)
   1-Vaccenoyl-Cholesterol, Cholesterol-Ester (18:1, Delta 11) [cytosol] -> 1-Vaccenoyl-Cholesterol, Cholesterol-Ester (18:1, Delta 11) [extracellular]

7470. Transport of 1-Timnodnoyl-Cholesterol, Cholesterol-Ester (20:5, Delta 5, 8, 11, 14, 17)
   1-Timnodnoyl-Cholesterol, Cholesterol-Ester (20:5, Delta 5,8,11,14,17) [extracellular] -> 1-Timnodnoyl-Cholesterol, Cholesterol-Ester (20:5, Delta 5,8,11,14,17) [cytosol]

7471. Intracellular Transport of 1-Timnodnoyl-Cholesterol, Cholesterol-Ester (20:5, Delta 5, 8, 11, 14, 17)
   1-Timnodnoyl-Cholesterol, Cholesterol-Ester (20:5, Delta 5,8,11,14,17) [cytosol] -> 1-Timnodnoyl-Cholesterol, Cholesterol-Ester (20:5, Delta 5,8,11,14,17) [lysosome]

7472. Intracellular Transport of 1-Timnodnoyl-Cholesterol, Cholesterol-Ester (20:5, Delta 5, 8, 11, 14, 17) (reversible)
   1-Timnodnoyl-Cholesterol, Cholesterol-Ester (20:5, Delta 5,8,11,14,17) [lysosome] -> 1-Timnodnoyl-Cholesterol, Cholesterol-Ester (20:5, Delta 5,8,11,14,17) [cytosol]

7473. Transport of 1-Timnodnoyl-Cholesterol, Cholesterol-Ester (20:5, Delta 5, 8, 11, 14, 17) (reversible)
   1-Timnodnoyl-Cholesterol, Cholesterol-Ester (20:5, Delta 5,8,11,14,17) [cytosol] -> 1-Timnodnoyl-Cholesterol, Cholesterol-Ester (20:5, Delta 5,8,11,14,17) [extracellular]

7474. Transport of Cholesteryl Arachidonate, Cholesterol-Ester (20:4, Delta 5, 8, 11, 14)
   Cholesteryl Arachidonate, Cholesterol-Ester (20:4, Delta 5,8,11,14) [extracellular] -> Cholesteryl Arachidonate, Cholesterol-Ester (20:4, Delta 5,8,11,14) [cytosol]

7475. Intracellular Transport of Cholesteryl Arachidonate, Cholesterol-Ester (20:4, Delta 5, 8, 11, 14)
   Cholesteryl Arachidonate, Cholesterol-Ester (20:4, Delta 5,8,11,14) [cytosol] -> Cholesteryl Arachidonate, Cholesterol-Ester (20:4, Delta 5,8,11,14) [lysosome]

7476. Intracellular Transport of Cholesteryl Arachidonate, Cholesterol-Ester (20:4, Delta 5, 8, 11, 14) (reversible)
   Cholesteryl Arachidonate, Cholesterol-Ester (20:4, Delta 5,8,11,14) [lysosome] -> Cholesteryl Arachidonate, Cholesterol-Ester (20:4, Delta 5,8,11,14) [cytosol]

7477. Transport of Cholesteryl Arachidonate, Cholesterol-Ester (20:4, Delta 5, 8, 11, 14) (reversible)
   Cholesteryl Arachidonate, Cholesterol-Ester (20:4, Delta 5,8,11,14) [cytosol] -> Cholesteryl Arachidonate, Cholesterol-Ester (20:4, Delta 5,8,11,14) [extracellular]

7478. Transport of Cholesteryl Docosahexanoate, Cholesterol-Ester (22:6, Delta 4, 7, 10, 13, 16, 19)
   Cholesteryl Docosahexanoate, Cholesterol-Ester (22:6, Delta 4,7,10,13,16,19) [extracellular] -> Cholesteryl Docosahexanoate, Cholesterol-Ester (22:6, Delta 4,7,10,13,16,19) [cytosol]

7479. Intracellular Transport of Cholesteryl Docosahexanoate, Cholesterol-Ester (22:6, Delta 4, 7, 10, 13, 16, 19)
   Cholesteryl Docosahexanoate, Cholesterol-Ester (22:6, Delta 4,7,10,13,16,19) [cytosol] -> Cholesteryl Docosahexanoate, Cholesterol-Ester (22:6, Delta 4,7,10,13,16,19) [lysosome]

7480. Intracellular Transport of Cholesteryl Docosahexanoate, Cholesterol-Ester (22:6, Delta 4, 7, 10, 13, 16, 19) (reversible)
   Cholesteryl Docosahexanoate, Cholesterol-Ester (22:6, Delta 4,7,10,13,16,19) [lysosome] -> Cholesteryl Docosahexanoate, Cholesterol-Ester (22:6, Delta 4,7,10,13,16,19) [cytosol]

7481. Transport of Cholesteryl Docosahexanoate, Cholesterol-Ester (22:6, Delta 4, 7, 10, 13, 16, 19) (reversible)
   Cholesteryl Docosahexanoate, Cholesterol-Ester (22:6, Delta 4,7,10,13,16,19) [cytosol] -> Cholesteryl Docosahexanoate, Cholesterol-Ester (22:6, Delta 4,7,10,13,16,19) [extracellular]

7482. Transport of 1-Docosatetraenoyglycerophosphoethanolamine (22:4, Delta 7, 10, 13, 16)
   1-Docosatetraenoyglycerophosphoethanolamine (22:4, Delta 7, 10, 13, 16) [extracellular] -> 1-Docosatetraenoyglycerophosphoethanolamine (22:4, Delta 7, 10, 13, 16) [cytosol]

7483. Transport of 1-Docosatetraenoyglycerophosphoethanolamine (22:4, Delta 7, 10, 13, 16) (reversible)
   1-Docosatetraenoyglycerophosphoethanolamine (22:4, Delta 7, 10, 13, 16) [cytosol] -> 1-Docosatetraenoyglycerophosphoethanolamine (22:4, Delta 7, 10, 13, 16) [extracellular]

7484. Transport of Lysopc A C26:1 (Delta 5)
   Lysopc A C26:1 (Delta 5) [extracellular] -> Lysopc A C26:1 (Delta 5) [cytosol]

7485. Transport of Lysopc A C26:1 (Delta 5) (reversible)
   Lysopc A C26:1 (Delta 5) [cytosol] -> Lysopc A C26:1 (Delta 5) [extracellular]

7486. Transport of Lysopc A C28:1 (Delta 5)
   Lysopc A C28:1 (Delta 5) [extracellular] -> Lysopc A C28:1 (Delta 5) [cytosol]

7487. Transport of Lysopc A C28:1 (Delta 5) (reversible)
   Lysopc A C28:1 (Delta 5) [cytosol] -> Lysopc A C28:1 (Delta 5) [extracellular]

7488. Transport of Lysopc A C28:0
   Lysopc A C28:0 [extracellular] -> Lysopc A C28:0 [cytosol]

7489. Transport of Lysopc A C28:0 (reversible)
   Lysopc A C28:0 [cytosol] -> Lysopc A C28:0 [extracellular]

7490. Transport of 3-Hydroxy Butyryl Carnitine
   3-Hydroxy Butyryl Carnitine [extracellular] -> 3-Hydroxy Butyryl Carnitine [cytosol]

7491. Transport of 3-Hydroxy Butyryl Carnitine (reversible)
   3-Hydroxy Butyryl Carnitine [cytosol] -> 3-Hydroxy Butyryl Carnitine [extracellular]

7492. Transport of 3-Hydroxydodecanoylcarnitine
   3-Hydroxydodecanoylcarnitine [extracellular] -> 3-Hydroxydodecanoylcarnitine [cytosol]

7493. Transport of 3-Hydroxydodecanoylcarnitine (reversible)
   3-Hydroxydodecanoylcarnitine [cytosol] -> 3-Hydroxydodecanoylcarnitine [extracellular]

7494. Transport of 3-Hydroxydecanoylcarnitine
   3-Hydroxydecanoylcarnitine [extracellular] -> 3-Hydroxydecanoylcarnitine [cytosol]

7495. Transport of 3-Hydroxydecanoylcarnitine (reversible)
   3-Hydroxydecanoylcarnitine [cytosol] -> 3-Hydroxydecanoylcarnitine [extracellular]

7496. Transport of 3-Hydroxyhexadecenoylcarnitine
   3-Hydroxyhexadecenoylcarnitine [extracellular] -> 3-Hydroxyhexadecenoylcarnitine [cytosol]

7497. Transport of 3-Hydroxyhexadecenoylcarnitine (reversible)
   3-Hydroxyhexadecenoylcarnitine [cytosol] -> 3-Hydroxyhexadecenoylcarnitine [extracellular]

7498. Transport of 3-Hydroxyhexadecanoylcarnitine
   3-Hydroxyhexadecanoylcarnitine [extracellular] -> 3-Hydroxyhexadecanoylcarnitine [cytosol]

7499. Transport of 3-Hydroxyhexadecanoylcarnitine (reversible)
   3-Hydroxyhexadecanoylcarnitine [cytosol] -> 3-Hydroxyhexadecanoylcarnitine [extracellular]

7500. Transport of 3-Hydroxy-Isovaleryl Carnitine
   3-Hydroxy-Isovaleryl Carnitine [extracellular] -> 3-Hydroxy-Isovaleryl Carnitine [cytosol]

7501. Transport of 3-Hydroxy-Isovaleryl Carnitine (reversible)
   3-Hydroxy-Isovaleryl Carnitine [cytosol] -> 3-Hydroxy-Isovaleryl Carnitine [extracellular]

7502. Transport of 3-Hydroxyoctadecadienoylcarnitine
   3-Hydroxyoctadecadienoylcarnitine [extracellular] -> 3-Hydroxyoctadecadienoylcarnitine [cytosol]

7503. Transport of 3-Hydroxyoctadecadienoylcarnitine (reversible)
   3-Hydroxyoctadecadienoylcarnitine [cytosol] -> 3-Hydroxyoctadecadienoylcarnitine [extracellular]

7504. Transport of 3-Hydroxyoctadecanoyl Carnitine
   3-Hydroxyoctadecanoyl Carnitine [extracellular] -> 3-Hydroxyoctadecanoyl Carnitine [cytosol]

7505. Transport of 3-Hydroxyoctadecanoyl Carnitine (reversible)
   3-Hydroxyoctadecanoyl Carnitine [cytosol] -> 3-Hydroxyoctadecanoyl Carnitine [extracellular]

7506. Transport of 3-Hydroxy-Octadecenoyl Carnitine
   3-Hydroxy-Octadecenoyl Carnitine [extracellular] -> 3-Hydroxy-Octadecenoyl Carnitine [cytosol]

7507. Transport of 3-Hydroxy-Octadecenoyl Carnitine (reversible)
   3-Hydroxy-Octadecenoyl Carnitine [cytosol] -> 3-Hydroxy-Octadecenoyl Carnitine [extracellular]

7508. Transport of 3-Hydroxy-Tetradecanoyl Carnitine
   3-Hydroxy-Tetradecanoyl Carnitine [extracellular] -> 3-Hydroxy-Tetradecanoyl Carnitine [cytosol]

7509. Transport of 3-Hydroxy-Tetradecanoyl Carnitine (reversible)
   3-Hydroxy-Tetradecanoyl Carnitine [cytosol] -> 3-Hydroxy-Tetradecanoyl Carnitine [extracellular]

7510. Transport of 3-Hydroxy Tetradecenoyl-7-Carnitine
   3-Hydroxy Tetradecenoyl-7-Carnitine [extracellular] -> 3-Hydroxy Tetradecenoyl-7-Carnitine [cytosol]

7511. Transport of 3-Hydroxy Tetradecenoyl-7-Carnitine (reversible)
   3-Hydroxy Tetradecenoyl-7-Carnitine [cytosol] -> 3-Hydroxy Tetradecenoyl-7-Carnitine [extracellular]

7512. Transport of 3-Hydroxy Trans7, 10-Hexadecadienoyl Carnitine
   3-Hydroxy Trans7,10-Hexadecadienoyl Carnitine [extracellular] -> 3-Hydroxy Trans7,10-Hexadecadienoyl Carnitine [cytosol]

7513. Transport of 3-Hydroxy Trans7, 10-Hexadecadienoyl Carnitine (reversible)
   3-Hydroxy Trans7,10-Hexadecadienoyl Carnitine [cytosol] -> 3-Hydroxy Trans7,10-Hexadecadienoyl Carnitine [extracellular]

7514. Transport of 3-Hydroxy Trans5, 8Tetradecadienoyl Carnitine
   3-Hydroxy Trans5,8Tetradecadienoyl Carnitine [extracellular] -> 3-Hydroxy Trans5,8Tetradecadienoyl Carnitine [cytosol]

7515. Transport of 3-Hydroxy Trans5, 8Tetradecadienoyl Carnitine (reversible)
   3-Hydroxy Trans5,8Tetradecadienoyl Carnitine [cytosol] -> 3-Hydroxy Trans5,8Tetradecadienoyl Carnitine [extracellular]

7516. Transport of Decenoyl Carnitine
   Decenoyl Carnitine [extracellular] -> Decenoyl Carnitine [cytosol]

7517. Transport of Decenoyl Carnitine (reversible)
   Decenoyl Carnitine [cytosol] -> Decenoyl Carnitine [extracellular]

7518. Transport of Decanoyl Carnitine
   Decanoyl Carnitine [extracellular] -> Decanoyl Carnitine [cytosol]

7519. Transport of Decanoyl Carnitine (reversible)
   Decanoyl Carnitine [cytosol] -> Decanoyl Carnitine [extracellular]

7520. Transport of Sebacoyl Carnitine
   Sebacoyl Carnitine [extracellular] -> Sebacoyl Carnitine [cytosol]

7521. Transport of Sebacoyl Carnitine (reversible)
   Sebacoyl Carnitine [cytosol] -> Sebacoyl Carnitine [extracellular]

7522. Transport of Dodecanedioyl Carnitine
   Dodecanedioyl Carnitine [extracellular] -> Dodecanedioyl Carnitine [cytosol]

7523. Transport of Dodecanedioyl Carnitine (reversible)
   Dodecanedioyl Carnitine [cytosol] -> Dodecanedioyl Carnitine [extracellular]

7524. Transport of Hexadecanedioic Acid Mono-L-Carnitine Ester
   Hexadecanedioic Acid Mono-L-Carnitine Ester [extracellular] -> Hexadecanedioic Acid Mono-L-Carnitine Ester [cytosol]

7525. Transport of Hexadecanedioic Acid Mono-L-Carnitine Ester (reversible)
   Hexadecanedioic Acid Mono-L-Carnitine Ester [cytosol] -> Hexadecanedioic Acid Mono-L-Carnitine Ester [extracellular]

7526. Transport of Malonyl Carnitine
   Malonyl Carnitine [extracellular] -> Malonyl Carnitine [cytosol]

7527. Transport of Malonyl Carnitine (reversible)
   Malonyl Carnitine [cytosol] -> Malonyl Carnitine [extracellular]

7528. Transport of Succinyl Carnitine
   Succinyl Carnitine [extracellular] -> Succinyl Carnitine [cytosol]

7529. Transport of Succinyl Carnitine (reversible)
   Succinyl Carnitine [cytosol] -> Succinyl Carnitine [extracellular]

7530. Transport of Tiglyl Carnitine
   Tiglyl Carnitine [extracellular] -> Tiglyl Carnitine [cytosol]

7531. Transport of Tiglyl Carnitine (reversible)
   Tiglyl Carnitine [cytosol] -> Tiglyl Carnitine [extracellular]

7532. Transport of Glutaryl Carnitine
   Glutaryl Carnitine [extracellular] -> Glutaryl Carnitine [cytosol]

7533. Transport of Glutaryl Carnitine (reversible)
   Glutaryl Carnitine [cytosol] -> Glutaryl Carnitine [extracellular]

7534. Transport of Adipoyl Carnitine
   Adipoyl Carnitine [extracellular] -> Adipoyl Carnitine [cytosol]

7535. Transport of Adipoyl Carnitine (reversible)
   Adipoyl Carnitine [cytosol] -> Adipoyl Carnitine [extracellular]

7536. Transport of Octenoyl Carnitine
   Octenoyl Carnitine [extracellular] -> Octenoyl Carnitine [cytosol]

7537. Transport of Octenoyl Carnitine (reversible)
   Octenoyl Carnitine [cytosol] -> Octenoyl Carnitine [extracellular]

7538. Transport of Octanoyl Carnitine
   L-octanoylcarnitine [extracellular] -> L-octanoylcarnitine [cytosol]

7539. Transport of Octanoyl Carnitine (reversible)
   L-octanoylcarnitine [cytosol] -> L-octanoylcarnitine [extracellular]

7540. Transport of Suberyl Carnitine
   Suberyl Carnitine [extracellular] -> Suberyl Carnitine [cytosol]

7541. Transport of Suberyl Carnitine (reversible)
   Suberyl Carnitine [cytosol] -> Suberyl Carnitine [extracellular]

7542. Transport of Lauroyl Carnitine
   Lauroyl Carnitine [extracellular] -> Lauroyl Carnitine [cytosol]

7543. Transport of Lauroyl Carnitine (reversible)
   Lauroyl Carnitine [cytosol] -> Lauroyl Carnitine [extracellular]

7544. Transport of Dodecenoyl Carnitine
   Dodecenoyl Carnitine [extracellular] -> Dodecenoyl Carnitine [cytosol]